AGORA2 Staphylococcus epidermidis VCU128: Glutamate metabolism
Organism: Staphylococcus epidermidis VCU128
10 reactions and 14 genes.

- 1-Pyrroline-5-carboxylate + 2 Water + Nicotinamide adenine dinucleotide → L-glutamate + proton + Nicotinamide adenine dinucleotide - reduced in the cytosol. 1-pyrroline-5-carboxylate dehydrogenase (EC 1.5.1.12), encoded by SEVCU128_RS02070.
- ATP + L-glutamate + proton ⇌ ADP + L-Glutamyl 1-phosphate in the cytosol. ATP:L-glutamate 1-phosphotransferase, encoded by WP_002445963.1 or SEVCU128_RS00860.
- ATP + L-glutamate + Ammonium → ADP + L-glutamine + proton + hydrogenphosphate in the cytosol. Glutamine Synthetase (EC 6.3.1.2), encoded by 904344.3.19_18.peg.
- 2 L-glutamate + Nicotinamide adenine dinucleotide phosphate ⇌ 2-Oxoglutarate + L-glutamine + proton + Nicotinamide adenine dinucleotide phosphate - reduced in the cytosol. L-Glutamate:NADP+ oxidoreductase (transaminating) (EC 1.4.1.13), encoded by SEVCU128_RS07475 and SEVCU128_RS07470.
- 2-Oxoglutarate + D-alanine ⇌ D-Glutamate + Pyruvate in the cytosol. D-alanine transaminase (EC 2.6.1.21), encoded by SEVCU128_RS08470 or WP_002474955.1.
- D-Glutamate ⇌ 5-Oxo-D-proline + Water in the cytosol. D-Glutamate hydro-lyase (cyclizing), encoded by WP_002447470.1 or SEVCU128_RS05990.
- D-Glutamate ⇌ L-glutamate in the cytosol. glutamate racemase (EC 5.1.1.3), encoded by 904344.3.1606.peg.
- L-glutamate + proton → 4-Aminobutanoate + Carbon dioxide in the cytosol. Glutamate Decarboxylase (EC 4.1.1.15), encoded by SEVCU128_RS05300.
- 2-Oxoglutarate + L-glutamine + proton + Nicotinamide adenine dinucleotide - reduced → 2 L-glutamate + Nicotinamide adenine dinucleotide in the cytosol. glutamate synthase (NADH2) (EC 1.4.1.13), encoded by 904344.3.840_2.peg or 904344.3.841_1.peg.
- L-Glutamate 5-semialdehyde + Water + Nicotinamide adenine dinucleotide → L-glutamate + 2 proton + Nicotinamide adenine dinucleotide - reduced in the cytosol. 1-pyrroline-5-carboxylate dehydrogenase (EC 1.5.1.12), encoded by SEVCU128_RS02070.